One subsystem of AGORA2 Streptococcus sanguinis SK150, a genome-scale metabolic model of Streptococcus sanguinis SK150, version 2.01: 33 reactions and 30 genes.

reaction | equation | compartment | EC | gene rule | PMID
alcophosphamide:NAD+ oxidoreductase | Aldophosphamide + H+ + NADH <=> Alcophosphamide + NAD+ | cytosol | - | HMPREF9383_RS08050 or HMPREF9383_RS01680 or HMPREF9383_RS03635 or WP_002896393.1 or HMPREF9383_RS09945 | -
2-carboxybenzaldehyde dehydrogenase | H2O + NAD+ + o-Formylbenzoic acid <=> 2 H+ + NADH + Phthalate | cytosol | - | WP_032912451.1 or HMPREF9383_RS04900 | -
2-Hydroxy-6-oxo-6-(2-carboxyphenyl)-hexa-2,4-dienoate hydrolase | 2-Hydroxy-6-oxo-6-(2-carboxyphenyl)-hexa-2,4-dienoate + H2O <=> H+ + 2-Oxopent-4-enoate + Phthalate | cytosol | - | HMPREF9383_RS01470 | -
2-Hydroxy-6-oxo-(2-aminophenyl)-hexa-2,4-dienoate benzoylhydrolase | 2-Hydroxy-6-oxo-(2-aminophenyl)-hexa-2,4-dienoate + H2O <=> anthranilate + H+ + 2-Oxopent-4-enoate | cytosol | - | HMPREF9383_RS01470 | -
2-Hydroxy-6-oxo-octa-2,4-dienoate acylhydrolase | 2-Hydroxy-6-oxo-octa-2,4-dienoate + H2O <=> H+ + 2-Oxopent-4-enoate + Propionate | cytosol | - | HMPREF9383_RS01470 | -
cis-3-Chloro-2-propene-1-ol:NAD+ oxidoreductase | cis-3-Chloro-2-propene-1-ol + NAD+ <=> cis-3-Chloroallyl aldehyde + H+ + NADH | cytosol | - | HMPREF9383_RS09945 or WP_002896393.1 or HMPREF9383_RS08050 or HMPREF9383_RS03635 or HMPREF9383_RS01680 | -
Cyromazine hydrolase | Cyclopropylmelamine + H2O + H+ <=> N-Cyclopropylammeline + Ammonium | cytosol | - | DQM63_RS07255 or HMPREF9383_RS06175 | -
N-Cyclopropylammeline Hydrolase | N-Cyclopropylammeline + H2O + H+ <=> N-Cyclopropylammelide + Ammonium | cytosol | - | HMPREF9383_RS06175 or DQM63_RS07255 | -
N-Cyclopropylammelide Hydrolase | N-Cyclopropylammelide + H2O + H+ <=> Cyanuric acid + Cyclopropylamine | cytosol | - | HMPREF9383_RS06175 or DQM63_RS07255 | -
Dichloromethane chloride-lyase (chloride-hydrolysing) | Dichloromethane + H2O <=> 2 Hydrochloric Acid + formaldehyde | cytosol | - | HMPREF9383_RS04980 or WP_032912601.1 | -
formaldehyde:NAD+ oxidoreductase (mycothiol-formylating) | formaldehyde + Mycothiol + NAD+ <=> H+ + NADH + S-Formylmycothiol | cytosol | - | HMPREF9383_RS04900 or WP_032912451.1 | -
5,6-dihydro-5-fluorouracil amidohydrolase | 5,6-Dihydro-5-fluorouracil + H2O <=> alpha-Fluoro-beta-ureidopropionic acid + H+ | cytosol | - | HMPREF9383_RS06090 or HMPREF9383_RS05570 or HMPREF9383_RS06095 or HMPREF9383_RS05585 or HMPREF9383_RS06085 or HMPREF9383_RS05575 | -
5-deoxy-5-fluorocytidine aminohydrolase | 5-Deoxy-5-fluorocytidine + H2O + H+ <=> 5-Deoxy-5-fluorouridine + Ammonium | cytosol | - | HMPREF9383_RS02435 | -
5-fluorouridine monophosphate:diphosphate phospho-alpha-D-ribosyl-transferase | 5-Fluorouracil + H+ + 5-Phospho-alpha-D-ribose 1-diphosphate <=> 5-Fluorouridine monophosphate + Diphosphate | cytosol | - | WP_002908393.1 or HMPREF9383_RS10120 | -
Trichloroethanol:NAD+ Oxidoreductase | Chloral Hydrate + H+ + NADH => Trichloroethanol + H2O + NAD+ | cytosol | 1.1.1.1 | WP_002896393.1 or HMPREF9383_RS09945 or HMPREF9383_RS08050 or HMPREF9383_RS01680 or HMPREF9383_RS03635 | -
4-Hydroxymethylsalicylaldehyde: NAD+ Oxidoreductase | 2-Hydroxy-4-hydroxymethyl-benzaldehyde + H2O + NAD+ <=> 4-Hydroxymethylsalicylate + 2 H+ + NADH | cytosol | - | WP_032912451.1 or HMPREF9383_RS04900 | -
1-Hydroxy-2-naphthaldehyde: NAD+ Oxidoreductase | 1-Hydroxy-2-naphthaldehyde + H2O + NAD+ <=> 1-Hydroxy-2-naphthoate + 2 H+ + NADH | cytosol | - | WP_032912451.1 or HMPREF9383_RS04900 | -
4-hydroxy-5-phenyltetrahydro-1,3-oxazin-2-one:NAD+ oxidoreductase | 4-Hydroxy-5-phenyltetrahydro-1,3-oxazin-2-one + NAD+ <=> 5-Phenyl-1,3-oxazinane-2,4-dione + H+ + NADH | cytosol | - | HMPREF9383_RS09945 or WP_002896393.1 or HMPREF9383_RS03635 or HMPREF9383_RS01680 or HMPREF9383_RS08050 | -
4-Isopropenyl-2-oxy-cyclohexanecarboxyl-CoA Hydrolase | 4-Isopropenyl-2-ketocyclohexane-1-carboxyl-CoA + H2O <=> 3-Isopropenylpimelyl-CoA + H+ | cytosol | - | HMPREF9383_RS01470 | -
ATP:kanamycin 3-O-phosphotransferase | ATP + Kanamycin A <=> ADP + Kanamycin 3-phosphate | cytosol | - | HMPREF9383_RS07645 | -
ATP:5-methyldeoxycytidine-5-phosphate phosphotransferase | ATP + Deoxy-5-methylcytidylate <=> 5-Methyldeoxycytidine diphosphate + ADP | cytosol | - | pyrH | -
3-Methylsalicylaldehyde: NAD+ Oxidoreductase | H2O + 2-Hydroxy-3-methylbenzaldehyde + NAD+ <=> 3-Methylsalicylate + 2 H+ + NADH | cytosol | - | HMPREF9383_RS04900 or WP_032912451.1 | -
1-Naphthaldehyde: NAD+ Oxidoreductase | 1-Naphthaldehyde + H2O + NAD+ <=> alpha-Naphthoic acid + 2 H+ + NADH | cytosol | - | WP_032912451.1 or HMPREF9383_RS04900 | -
2-Naphthaldehyde: NAD+ Oxidoreductase | 2-Naphthaldehyde + H2O + NAD+ <=> beta-Naphthoic acid + 2 H+ + NADH | cytosol | - | WP_032912451.1 or HMPREF9383_RS04900 | -
6-oxocyclohex-1-ene-1-carbonyl-CoA hydrolase (decyclizing) | 6-Ketoxycyclohex-1-ene-1-carboxyl-CoA + 2 H2O <=> 3-Hydroxypimelyl-CoA + H+ | cytosol | - | HMPREF9383_RS01470 | -
6-Oxo-2-hydroxy-7-(4-chlorophenyl)-3,8,8-trichloroocta-2E,4E,7E-trienoate hydrolase | 6-Oxo-2-hydroxy-7-(4-chlorophenyl)-3,8,8-trichloroocta-2E,4E,7E- trienoate + H2O <=> 2-(4-Chlorophenyl)-3,3-dichloropropenoate + H+ + 2-Hydroxy-3-chloropenta-2,4-dienoate | cytosol | - | HMPREF9383_RS01470 | -
Penicillin hydrolase | H2O + Penicillin <=> H+ + Penicilloic acid | cytosol | - | HMPREF9383_RS05575 or HMPREF9383_RS06085 or HMPREF9383_RS05585 or HMPREF9383_RS05570 or HMPREF9383_RS06090 or HMPREF9383_RS06095 | -
Penicillin G Hydrolase | H2O + Penicillin G => Benzylpenicilloic acid + H+ | cytosol | - | HMPREF9383_RS06085 or HMPREF9383_RS05575 or HMPREF9383_RS05585 or HMPREF9383_RS06095 or HMPREF9383_RS05570 or HMPREF9383_RS06090 | -
2-phenyl-1,3-propanediol monocarbamate:NAD+ oxidoreductase | 2-Phenyl-1,3-propanediol monocarbamate + NAD+ <=> 3-Carbamoyl-2-phenylpropionaldehyde + H+ + NADH | cytosol | - | HMPREF9383_RS03635 or HMPREF9383_RS01680 or HMPREF9383_RS08050 or HMPREF9383_RS09945 or WP_002896393.1 | -
Styrene-oxide isomerase | Styrene oxide <=> phenylacetaldehyde | cytosol | - | WP_002910554.1 or WP_002910552.1 | -
trans-3-Chloro-2-propene-1-ol:NAD+ oxidoreductase | NAD+ + trans-3-Chloro-2-propene-1-ol <=> H+ + NADH + trans-3-Chloroallyl aldehyde | cytosol | - | HMPREF9383_RS08050 or HMPREF9383_RS01680 or HMPREF9383_RS03635 or WP_002896393.1 or HMPREF9383_RS09945 | -
6-thioinosine 5-monophosphate:NAD+ oxidoreductase | 6-Thioinosine 5-monophosphate + H2O + NAD+ <=> 6-Thioxanthine 5-monophosphate + H+ + NADH | cytosol | - | WP_032908038.1 | -
ATP:viomycin O-phosphotransferase | ATP + Viomycin <=> ADP + H+ + O-Phosphoviomycin | cytosol | - | DQM63_RS01570 or WP_002909371.1 or WP_002910210.1 or HMPREF9383_RS06705 | -

Subsystem: Xenobiotics metabolism